L-Ndelta-acetylornithine biosynthesis in an organism or community that the file does not name
Subsystem of output_orthofinder_from_UTI89 (PaulineGHG/aucomana), a genome-scale metabolic model of an organism or community that the file does not name. It holds 3 reactions and 3 genes.

1. Ornithine--oxo-glutarate aminotransferase
   L-ornithine + 2-oxoglutarate <=> L-glutamate + L-glutamate-5-semialdehyde  (cytosol)
   Genes: ECIAI1_3220

2. glutamate 5-kinase
   L-glutamate + ATP => γ-L-glutamyl 5-phosphate + ADP  (cytosol)
   Genes: ECIAI1_0281

3. gamma-glutamyl phosphate reductase
   γ-L-glutamyl 5-phosphate + NADPH + H+ => NADP+ + L-glutamate-5-semialdehyde + phosphate  (cytosol)
   Genes: ECIAI1_0282